Folate metabolism in Escherichia coli KTE206
Subsystem of AGORA2 Escherichia coli KTE206, a genome-scale metabolic model of Escherichia coli KTE206, version 2.01. It holds 29 reactions and 32 genes.

reaction | equation | compartment | EC | gene rule | PMID
4-amino-4-deoxychorismate synthase | chorismate + L-glutamine → 4-amino-4-deoxychorismate + L-glutamate | cytosol | 2.6.1.85 | 1181752.3.2091_22.peg or 1181752.3.3776_21.peg | -
4-aminobenzoate synthase | 4-amino-4-deoxychorismate → 4-Aminobenzoate + H+ + Pyruvate | cytosol | 4.1.3.38 | 1181752.3.1378.peg | -
dihydropteroate synthase | 2-Amino-4-hydroxy-6-hydroxymethyl-7,8-dihydropteridine + 4-Aminobenzoate → Dihydropteroate + H2O | cytosol | 2.5.1.15 | (WP_000764731.1 or A15M_RS06260) or WP_000445244.1 | -
dihydrofolate synthase | ATP + Dihydropteroate + L-glutamate → ADP + 7,8-Dihydrofolate + H+ + phosphate | cytosol | 6.3.2.12 | 1181752.3.2698_11_19.peg | -
dihydrofolate reductase | 7,8-Dihydrofolate + NADP+ ⇌ Folate + NADPH | cytosol | 1.5.1.3 | A15M_RS14260 or (WP_000624375.1 or A15M_RS21780) | -
Dihydrofolate Reductase | 7,8-Dihydrofolate + H+ + NADPH ⇌ NADP+ + 5,6,7,8-Tetrahydrofolate | cytosol | 1.5.1.3 | 1181752.3.258_12.peg | -
5-Formyltetrahydrofolate:L-glutamate N-formiminotransferase | 5-formyltetrahydrofolate(2-) + L-glutamate ⇌ H+ + N-Formyl-L-glutamate + 5,6,7,8-Tetrahydrofolate | cytosol | - | WP_000004426.1 or A15M_RS05745 | -
TetrahydrofolateL-glutamate gamma-ligase (ADP-forming) | ATP + L-glutamate + 5,6,7,8-Tetrahydrofolate → ADP + H+ + phosphate + Tetrahydrofolyl-[Glu](2) | cytosol | 6.3.2.17 | 1181752.3.2698_11_19.peg | -
Glutamate formiminotransferase (EC 2.1.2.5) @ Glutamate formyltransferase | 5-Formiminotetrahydrofolate + L-glutamate ⇌ N-Formimidoyl-L-glutamate + H+ + 5,6,7,8-Tetrahydrofolate | cytosol | 2.1.2.5 | WP_000004426.1 or A15M_RS05745 | -
Glycine Cleavage System | Glycine + NAD+ + 5,6,7,8-Tetrahydrofolate → CO2 + 5,10-Methylenetetrahydrofolate + NADH + Ammonium | cytosol | 2.1.2.10 | WP_001028626.1 or A15M_RS09730 | -
methylenetetrahydrofolate reductase NADPH2 | 5-Methyltetrahydrofolate + NADP+ ⇌ 2 H+ + 5,10-Methylenetetrahydrofolate + NADPH | cytosol | 1.5.1.20 | WP_000007515.1 or A15M_RS02375 | -
Methylenetetrahydrofolate Dehydrogenase (NADP) | 5,10-Methylenetetrahydrofolate + NADP+ ⇌ 5,10-Methenyltetrahydrofolate + NADPH | cytosol | 1.5.1.5 | A15M_RS18940 and A15M_RS18940 | -
aminomethyltransferase | 5-formyltetrahydrofolate(2-) + H+ ⇌ H2O + 5,10-Methenyltetrahydrofolate | cytosol | - | WP_001028626.1 or A15M_RS09730 | -
Methenyltetrahydrofolate Cyclohydrolase | H2O + 5,10-Methenyltetrahydrofolate ⇌ 10-Formyltetrahydrofolate + H+ | cytosol | 3.5.4.9 | A15M_RS18940 and A15M_RS18940 | -
Folylpolyglutamate Synthetase (10Fthf) | 10-Formyltetrahydrofolate + ATP + 4 L-glutamate → 10-formyltetrahydrofolate-[Glu](5) + ADP + 3 H2O + H+ + phosphate | cytosol | 6.3.2.17 | A15M_RS10455 and A15M_RS10455 | -
formyltetrahydrofolate deformylase | 10-Formyltetrahydrofolate + H2O → Formate + H+ + 5,6,7,8-Tetrahydrofolate | cytosol | 3.5.1.10 | A15M_RS15660 or WP_000555849.1 | -
rxn03005 | N2-Formyl-N1-(5-phospho-D-ribosyl)glycinamide + 2 H+ + 5,6,7,8-Tetrahydrofolate ⇌ N1-(5-Phospho-D-ribosyl)glycinamide + H2O + 5,10-Methenyltetrahydrofolate | cytosol | - | WP_001028626.1 or A15M_RS09730 | -
dihydropteroate synthase | 2-Amino-4-hydroxy-6-hydroxymethyl-7,8-dihydropteridine diphosphate + 4-Aminobenzoate → Dihydropteroate + Diphosphate | cytosol | 2.5.1.15 | 1181752.3.3597.peg | -
alkaline phosphatase (Dihydroneopterin) | 7,8-dihydroneopterin 3-triphosphate(4-) + 3 H2O → Dihydroneopterin + 2 H+ + 3 phosphate | cytosol | 3.1.3.1 | WP_001298539.1 or A15M_RS19645 | -
dihydroneopterin aldolase | Dihydroneopterin → 2-Amino-4-hydroxy-6-hydroxymethyl-7,8-dihydropteridine + glycolaldehyde | cytosol | 4.1.2.25 | 1181752.3.3477_7.peg | -
2-amino-4-hydroxy-6-hydroxymethyldihydropteridine diphosphokinase | 2-Amino-4-hydroxy-6-hydroxymethyl-7,8-dihydropteridine + ATP → 2-Amino-4-hydroxy-6-hydroxymethyl-7,8-dihydropteridine diphosphate + AMP + H+ | cytosol | 2.7.6.3 | 1181752.3.364.peg | -
Meso-diaminopimelate D-dehydrogenase | meso-2,6-Diaminoheptanedioate + H2O + NADP+ ⇌ H+ + L-2-Amino-6-oxopimelate + NADPH + Ammonium | cytosol | 1.4.1.16 | 1181752.3.3205.peg | -
Dihydroneopterin triphosphate pyrophosphatase | 7,8-dihydroneopterin 3-triphosphate(4-) + H2O → Dihydroneopterin monophosphate + H+ + Diphosphate | cytosol | 3.6.1.- | - | -
Dihydroneopterin monophosphate dephosphorylase | Dihydroneopterin monophosphate + H2O → Dihydroneopterin + phosphate | cytosol | 3.6.1.- | - | -
5-Formethyltetrahydrofolate Cyclo-Ligase | 5-formyltetrahydrofolate(2-) + ATP → ADP + 5,10-Methenyltetrahydrofolate + phosphate | cytosol | 6.3.3.2 | WP_001298273.1 or A15M_RS07780 | -
GTP 7, 8-8, 9-Dihydrolase | GTP + H2O → Formamidopyrimidine nucleoside triphosphate | cytosol | 3.5.4.16 | A15M_RS11245 or (WP_001065681.1 or A15M_RS03780) | -
Formamidopyrimidine Nucleoside Triphosphate 7, 8-8, 9-Dihydrolase | Formamidopyrimidine nucleoside triphosphate + H2O → 2,5-Diaminopyrimidine nucleoside triphosphate + Formate + H+ | cytosol | 3.5.4.16 | A15M_RS11245 or (A15M_RS03780 or WP_001065681.1) | -
GTP 7, 8-8, 9-Dihydrolase | 2,5-Diaminopyrimidine nucleoside triphosphate → 2,5-Diamino-6-(5-triphosphoryl-3,4-trihydroxy-2-oxopentyl)- amino-4-oxopyrimidine | cytosol | 3.5.4.16 | A15M_RS11245 or (A15M_RS03780 or WP_001065681.1) | -
2-Amino-4-Hydroxy-6- (Erythro-1, 2, 3-Trihydroxypropyl) Dihydropteridine Triphosphate 7, 8-8, 9-Dihydrolase | 7,8-dihydroneopterin 3-triphosphate(4-) + H2O → 2,5-Diamino-6-(5-triphosphoryl-3,4-trihydroxy-2-oxopentyl)- amino-4-oxopyrimidine | cytosol | 3.5.4.16 | A15M_RS11245 or (WP_001065681.1 or A15M_RS03780) | -

Genes: WP_000004426.1, A15M_RS05745, 1181752.3.1378.peg, 1181752.3.2091_22.peg, 1181752.3.3776_21.peg, WP_001298539.1, A15M_RS19645, 1181752.3.3205.peg, A15M_RS14260, WP_000624375.1, A15M_RS21780, 1181752.3.258_12.peg, 1181752.3.2698_11_19.peg, 1181752.3.3477_7.peg, WP_000764731.1, A15M_RS06260, WP_000445244.1, 1181752.3.3597.peg, WP_001028626.1, A15M_RS09730, A15M_RS10455, WP_001298273.1, A15M_RS07780, A15M_RS15660, WP_000555849.1, 1181752.3.364.peg, WP_000007515.1, A15M_RS02375, A15M_RS18940, A15M_RS11245, WP_001065681.1, A15M_RS03780